A KEGG organism pathway
Organism: Terrihabitans soli (Prokaryotes > Bacteria > Alphaproteobacteria > Terrihabitans) (part 1 of 2)
Derived from the reference map by orthology, which does not show that the pathway is active here.

Reaction sequence 1
(1) Pyruvate <=> (S)-2-Acetolactate. (S)-2-Acetolactate + CO2 <=> 2 Pyruvate (R00226, EC 2.2.1.6). Catalysed by acetolactate synthase I/II/III large subunit: IZ6_21100; acetolactate synthase I/III small subunit: ilvH (IZ6_21090).
(2) (S)-2-Acetolactate <=> 3-Hydroxy-3-methyl-2-oxobutanoic acid (R05071, EC 1.1.1.86). Catalysed by ketol-acid reductoisomerase: ilvC (IZ6_21080).
(3) 3-Hydroxy-3-methyl-2-oxobutanoic acid <=> (R)-2,3-Dihydroxy-3-methylbutanoate. (R)-2,3-Dihydroxy-3-methylbutanoate + NADP+ <=> 3-Hydroxy-3-methyl-2-oxobutanoic acid + NADPH + H+ (R04440, EC 1.1.1.86). Catalysed by ketol-acid reductoisomerase: ilvC.
- Alternative to steps 2-3: (S)-2-Acetolactate => (R)-2,3-Dihydroxy-3-methylbutanoate. (R)-2,3-Dihydroxy-3-methylbutanoate + NADP+ <=> (S)-2-Acetolactate + NADPH + H+ (R04439, EC 1.1.1.86). Catalysed by ketol-acid reductoisomerase: ilvC.
(4) (R)-2,3-Dihydroxy-3-methylbutanoate <=> 3-Methyl-2-oxobutanoic acid. (R)-2,3-Dihydroxy-3-methylbutanoate <=> 3-Methyl-2-oxobutanoic acid + H2O (R04441, EC 4.2.1.9). Catalysed by dihydroxy-acid dehydratase: ilvD2 (IZ6_14300).
(5) 3-Methyl-2-oxobutanoic acid <=> L-Valine. L-Valine + 2-Oxoglutarate <=> 3-Methyl-2-oxobutanoic acid + L-Glutamate (R01214, EC 2.6.1.42). Catalysed by branched-chain amino acid aminotransferase: IZ6_08580.
(6) New starting compound: 2-Oxobutanoate <=> (S)-2-Aceto-2-hydroxybutanoate. Pyruvate + 2-Oxobutanoate <=> (S)-2-Aceto-2-hydroxybutanoate + CO2 (R08648, EC 2.2.1.6). Catalysed by acetolactate synthase I/II/III large subunit: IZ6_21100; acetolactate synthase I/III small subunit: ilvH.
(7) (S)-2-Aceto-2-hydroxybutanoate <=> (R)-3-Hydroxy-3-methyl-2-oxopentanoate (R05069, EC 1.1.1.86). Catalysed by ketol-acid reductoisomerase: ilvC.
(8) (R)-3-Hydroxy-3-methyl-2-oxopentanoate <=> (R)-2,3-Dihydroxy-3-methylpentanoate. (R)-2,3-Dihydroxy-3-methylpentanoate + NADP+ <=> (R)-3-Hydroxy-3-methyl-2-oxopentanoate + NADPH + H+ (R05068, EC 1.1.1.86). Catalysed by ketol-acid reductoisomerase: ilvC.
(9) (R)-2,3-Dihydroxy-3-methylpentanoate <=> (S)-3-Methyl-2-oxopentanoic acid. (R)-2,3-Dihydroxy-3-methylpentanoate <=> (S)-3-Methyl-2-oxopentanoic acid + H2O (R05070, EC 4.2.1.9). Catalysed by dihydroxy-acid dehydratase: ilvD2.
(10) (S)-3-Methyl-2-oxopentanoic acid <=> L-Isoleucine. L-Isoleucine + 2-Oxoglutarate <=> (S)-3-Methyl-2-oxopentanoic acid + L-Glutamate (R02199, EC 2.6.1.42). Catalysed by branched-chain amino acid aminotransferase: IZ6_08580.

Reaction sequence 2
(1) 5-Phospho-alpha-D-ribose 1-diphosphate <=> 1-(5-Phospho-D-ribosyl)-ATP. 1-(5-Phospho-D-ribosyl)-ATP + Diphosphate <=> ATP + 5-Phospho-alpha-D-ribose 1-diphosphate (R01071, EC 2.4.2.17). Catalysed by ATP phosphoribosyltransferase: hisG (IZ6_24290); ATP phosphoribosyltransferase regulatory subunit: hisZ (IZ6_24280).
(2) 1-(5-Phospho-D-ribosyl)-ATP <=> Phosphoribosyl-AMP. 1-(5-Phospho-D-ribosyl)-ATP + H2O <=> Phosphoribosyl-AMP + Diphosphate (R04035, EC 3.6.1.31). Catalysed by phosphoribosyl-ATP pyrophosphohydrolase: hisE (IZ6_00680), hisE2 (IZ6_01280).
(3) Phosphoribosyl-AMP <=> 5-(5-Phospho-D-ribosylaminoformimino)-1-(5-phosphoribosyl)-imidazole-4-carboxamide. Phosphoribosyl-AMP + H2O <=> 5-(5-Phospho-D-ribosylaminoformimino)-1-(5-phosphoribosyl)-imidazole-4-carboxamide (R04037, EC 3.5.4.19). Catalysed by phosphoribosyl-AMP cyclohydrolase: hisI (IZ6_20210).
(4) 5-(5-Phospho-D-ribosylaminoformimino)-1-(5-phosphoribosyl)-imidazole-4-carboxamide <=> N-(5'-Phospho-D-1'-ribulosylformimino)-5-amino-1-(5''-phospho-D-ribosyl)-4-imidazolecarboxamide (R04640, EC 5.3.1.16). Catalysed by phosphoribosylformimino-5-aminoimidazole carboxamide ribotide isomerase: hisA (IZ6_00660).
(5) N-(5'-Phospho-D-1'-ribulosylformimino)-5-amino-1-(5''-phospho-D-ribosyl)-4-imidazolecarboxamide <=> D-erythro-1-(Imidazol-4-yl)glycerol 3-phosphate. N-(5'-Phospho-D-1'-ribulosylformimino)-5-amino-1-(5''-phospho-D-ribosyl)-4-imidazolecarboxamide + L-Glutamine <=> D-erythro-1-(Imidazol-4-yl)glycerol 3-phosphate + 1-(5'-Phosphoribosyl)-5-amino-4-imidazolecarboxamide + L-Glutamate (R04558, EC 4.3.2.10). Catalysed by imidazole glycerol-phosphate synthase subunit HisF: hisF (IZ6_00670); imidazole glycerol-phosphate synthase subunit HisH: hisH (IZ6_00650).
(6) D-erythro-1-(Imidazol-4-yl)glycerol 3-phosphate <=> 3-(Imidazol-4-yl)-2-oxopropyl phosphate. D-erythro-1-(Imidazol-4-yl)glycerol 3-phosphate <=> 3-(Imidazol-4-yl)-2-oxopropyl phosphate + H2O (R03457, EC 4.2.1.19). Catalysed by imidazoleglycerol-phosphate dehydratase: hisB (IZ6_00630).
(7) 3-(Imidazol-4-yl)-2-oxopropyl phosphate <=> L-Histidinol phosphate. L-Histidinol phosphate + 2-Oxoglutarate <=> 3-(Imidazol-4-yl)-2-oxopropyl phosphate + L-Glutamate (R03243, EC 2.6.1.9). Catalysed by histidinol-phosphate aminotransferase: hisC2 (IZ6_02820).
(8) L-Histidinol phosphate <=> L-Histidinol. L-Histidinol phosphate + H2O <=> L-Histidinol + Orthophosphate (R03013, EC 3.1.3.15). Catalysed by histidinol-phosphatase: IZ6_05260.
(9) L-Histidinol <=> L-Histidinal. L-Histidinol + NAD+ <=> L-Histidinal + NADH + H+ (R03012, EC 1.1.1.23). Catalysed by histidinol dehydrogenase: hisD (IZ6_26100).
(10) L-Histidinal <=> L-Histidine. L-Histidinal + H2O + NAD+ <=> L-Histidine + NADH + H+ (R01163, EC 1.1.1.23). Catalysed by histidinol dehydrogenase: hisD.

Reaction sequence 3
(1) Phosphoenolpyruvate + D-Erythrose 4-phosphate <=> 2-Dehydro-3-deoxy-D-arabino-heptonate 7-phosphate. Phosphoenolpyruvate + D-Erythrose 4-phosphate + H2O <=> 2-Dehydro-3-deoxy-D-arabino-heptonate 7-phosphate + Orthophosphate (R01826, EC 2.5.1.54). Catalysed by 3-deoxy-7-phosphoheptulonate synthase: IZ6_11260.
(2) 2-Dehydro-3-deoxy-D-arabino-heptonate 7-phosphate <=> 3-Dehydroquinate. 2-Dehydro-3-deoxy-D-arabino-heptonate 7-phosphate <=> 3-Dehydroquinate + Orthophosphate (R03083, EC 4.2.3.4). Catalysed by 3-dehydroquinate synthase: aroB (IZ6_04460).
(3) 3-Dehydroquinate <=> 3-Dehydroshikimate. 3-Dehydroquinate <=> 3-Dehydroshikimate + H2O (R03084, EC 4.2.1.10). Catalysed by 3-dehydroquinate dehydratase II: aroQ (IZ6_13920), aroQ2 (IZ6_18360).
(4) 3-Dehydroshikimate <=> Shikimate. Shikimate + NADP+ <=> 3-Dehydroshikimate + NADPH + H+ (R02413, EC 1.1.1.25). Catalysed by shikimate dehydrogenase: aroE (IZ6_00540).
(5) Shikimate <=> Shikimate 3-phosphate. ATP + Shikimate <=> ADP + Shikimate 3-phosphate (R02412, EC 2.7.1.71). Catalysed by shikimate kinase: aroK (IZ6_04470).
(6) Shikimate 3-phosphate <=> 5-O-(1-Carboxyvinyl)-3-phosphoshikimate. Phosphoenolpyruvate + Shikimate 3-phosphate <=> Orthophosphate + 5-O-(1-Carboxyvinyl)-3-phosphoshikimate (R03460, EC 2.5.1.19). Catalysed by 3-phosphoshikimate 1-carboxyvinyltransferase: aroA (IZ6_28660).
(7) 5-O-(1-Carboxyvinyl)-3-phosphoshikimate <=> Chorismate. 5-O-(1-Carboxyvinyl)-3-phosphoshikimate <=> Chorismate + Orthophosphate (R01714, EC 4.2.3.5). Catalysed by chorismate synthase: aroC (IZ6_20660).

Reaction sequence 4
(1) Chorismate <=> Anthranilate. Chorismate + Ammonia <=> Anthranilate + Pyruvate + H2O (R00985, EC 4.1.3.27). Catalysed by anthranilate synthase component I: IZ6_17850; anthranilate synthase component II: IZ6_17870. Alternatively: Chorismate + L-Glutamine <=> Anthranilate + Pyruvate + L-Glutamate (R00986, EC 4.1.3.27). Catalysed by anthranilate synthase component I: IZ6_17850; anthranilate synthase component II: IZ6_17870.
(2) Anthranilate <=> N-(5-Phospho-D-ribosyl)anthranilate. N-(5-Phospho-D-ribosyl)anthranilate + Diphosphate <=> Anthranilate + 5-Phospho-alpha-D-ribose 1-diphosphate (R01073, EC 2.4.2.18). Catalysed by anthranilate phosphoribosyltransferase: trpD (IZ6_17880).
(3) N-(5-Phospho-D-ribosyl)anthranilate <=> 1-(2-Carboxyphenylamino)-1-deoxy-D-ribulose 5-phosphate (R03509, EC 5.3.1.24). Catalysed by phosphoribosylanthranilate isomerase: trpF (IZ6_28600).
(4) 1-(2-Carboxyphenylamino)-1-deoxy-D-ribulose 5-phosphate <=> Indoleglycerol phosphate. 1-(2-Carboxyphenylamino)-1-deoxy-D-ribulose 5-phosphate <=> Indoleglycerol phosphate + CO2 + H2O (R03508, EC 4.1.1.48). Catalysed by indole-3-glycerol phosphate synthase: trpC (IZ6_17910).
(5) Indoleglycerol phosphate <=> L-Tryptophan. L-Serine + Indoleglycerol phosphate <=> L-Tryptophan + D-Glyceraldehyde 3-phosphate + H2O (R02722, EC 4.2.1.20). Catalysed by tryptophan synthase alpha chain: trpA (IZ6_28580); tryptophan synthase beta chain: trpB (IZ6_28590).

Reaction sequence 5
(1) L-Aspartate <=> 4-Phospho-L-aspartate. ATP + L-Aspartate <=> ADP + 4-Phospho-L-aspartate (R00480, EC 2.7.2.4). Catalysed by aspartate kinase: IZ6_04660.
(2) 4-Phospho-L-aspartate <=> L-Aspartate 4-semialdehyde. L-Aspartate 4-semialdehyde + Orthophosphate + NADP+ <=> 4-Phospho-L-aspartate + NADPH + H+ (R02291, EC 1.2.1.11). Catalysed by aspartate-semialdehyde dehydrogenase: asd (IZ6_01870).
(3) L-Aspartate 4-semialdehyde <=> L-Homoserine. L-Homoserine + NAD+ <=> L-Aspartate 4-semialdehyde + NADH + H+ (R01773, EC 1.1.1.3). Catalysed by homoserine dehydrogenase: hom (IZ6_16330). Alternatively: L-Homoserine + NADP+ <=> L-Aspartate 4-semialdehyde + NADPH + H+ (R01775, EC 1.1.1.3). Catalysed by homoserine dehydrogenase: hom.
(4) L-Homoserine <=> O-Phospho-L-homoserine. ATP + L-Homoserine <=> ADP + O-Phospho-L-homoserine (R01771, EC 2.7.1.39). Catalysed by homoserine kinase type II: thrB (IZ6_08930).
(5) O-Phospho-L-homoserine <=> L-Threonine. O-Phospho-L-homoserine + H2O <=> L-Threonine + Orthophosphate (R01466, EC 4.2.3.1). Catalysed by threonine synthase: thrC (IZ6_23770).

Reaction sequence 6
(1) L-Valine <=> 3-Methyl-2-oxobutanoic acid. Reaction R01214 (IZ6_08580), as in step 5 of reaction sequence 1.
(2) 3-Methyl-2-oxobutanoic acid <=> 2-Dehydropantoate. 5,10-Methylenetetrahydrofolate + 3-Methyl-2-oxobutanoic acid + H2O <=> Tetrahydrofolate + 2-Dehydropantoate (R01226, EC 2.1.2.11). Catalysed by 3-methyl-2-oxobutanoate hydroxymethyltransferase: panB3 (IZ6_15590).
(3) 2-Dehydropantoate <=> (R)-Pantoate. (R)-Pantoate + NADP+ <=> 2-Dehydropantoate + NADPH + H+ (R02472, EC 1.1.1.169). Catalysed by 2-dehydropantoate 2-reductase: IZ6_02550.
(4) New starting compound: L-Aspartate <=> beta-Alanine. L-Aspartate <=> beta-Alanine + CO2 (R00489, EC 4.1.1.11). Catalysed by aspartate 1-decarboxylase: panD (IZ6_22750).
(5) (R)-Pantoate + beta-Alanine <=> Pantothenate. ATP + (R)-Pantoate + beta-Alanine <=> AMP + Diphosphate + Pantothenate (R02473, EC 6.3.2.1). Catalysed by pantoate--beta-alanine ligase: panC2 (IZ6_18790).

Reaction sequence 7
(1) 3-Methyl-2-oxobutanoic acid + Acetyl-CoA <=> alpha-Isopropylmalate. alpha-Isopropylmalate + CoA <=> Acetyl-CoA + 3-Methyl-2-oxobutanoic acid + H2O (R01213, EC 2.3.3.13). Catalysed by 2-isopropylmalate synthase: IZ6_11330, leuA (IZ6_21010).
(2) alpha-Isopropylmalate <=> (2R,3S)-3-Isopropylmalate. alpha-Isopropylmalate <=> 2-Isopropylmaleate + H2O (R03968, EC 4.2.1.33). Catalysed by 3-isopropylmalate/(R)-2-methylmalate dehydratase large subunit: leuC2 (IZ6_01990); 3-isopropylmalate/(R)-2-methylmalate dehydratase small subunit: leuD (IZ6_01960). Then: (2R,3S)-3-Isopropylmalate <=> 2-Isopropylmaleate + H2O (R04001, EC 4.2.1.33). Catalysed by 3-isopropylmalate/(R)-2-methylmalate dehydratase large subunit: leuC2; 3-isopropylmalate/(R)-2-methylmalate dehydratase small subunit: leuD.
(3) (2R,3S)-3-Isopropylmalate => 4-Methyl-2-oxopentanoate. (2R,3S)-3-Isopropylmalate + NAD+ <=> (2S)-2-Isopropyl-3-oxosuccinate + NADH + H+ (R04426, EC 1.1.1.85). Catalysed by 3-isopropylmalate dehydrogenase: leuB2 (IZ6_01890). Then: 4-Methyl-2-oxopentanoate + CO2 <=> (2S)-2-Isopropyl-3-oxosuccinate (R01652). Non-enzymatic.

Reaction sequence 8
(1) D-Glucose 1-phosphate <=> dTDP-glucose. dTTP + D-Glucose 1-phosphate <=> Diphosphate + dTDP-glucose (R02328, EC 2.7.7.24). Catalysed by glucose-1-phosphate thymidylyltransferase: IZ6_30450.
(2) dTDP-glucose <=> dTDP-4-oxo-6-deoxy-D-glucose. dTDP-glucose <=> dTDP-4-oxo-6-deoxy-D-glucose + H2O (R06513, EC 4.2.1.46). Catalysed by dTDP-glucose 4,6-dehydratase: IZ6_30430.
(3) dTDP-4-oxo-6-deoxy-D-glucose <=> dTDP-4-dehydro-beta-L-rhamnose (R06514, EC 5.1.3.13). Catalysed by dTDP-4-dehydrorhamnose 3,5-epimerase: IZ6_13420, rfbD (IZ6_26490), IZ6_30440.
(4) dTDP-4-dehydro-beta-L-rhamnose <=> dTDP-L-rhamnose. dTDP-L-rhamnose + NADP+ <=> dTDP-4-dehydro-beta-L-rhamnose + NADPH + H+ (R02777, EC 1.1.1.133). Catalysed by dTDP-4-dehydrorhamnose reductase: IZ6_30420.

Reaction sequence 9
(1) L-Serine <=> O-Acetyl-L-serine. L-Serine + Acetyl-CoA <=> O-Acetyl-L-serine + CoA (R00586, EC 2.3.1.30). Catalysed by serine O-acetyltransferase: cysE (IZ6_20290).
(2) O-Acetyl-L-serine + Hydrogen sulfide <=> L-Cysteine. O-Acetyl-L-serine + Hydrogen sulfide <=> L-Cysteine + Acetate (R00897, EC 2.5.1.47). Catalysed by cysteine synthase: IZ6_14090, IZ6_31580.

Reaction sequence 10 (genes listed for only part of it)
(1) GTP <=> 2,5-Diamino-6-(5-phospho-D-ribosylamino)pyrimidin-4(3H)-one. GTP + 4 H2O <=> Formate + 2,5-Diamino-6-(5-phospho-D-ribosylamino)pyrimidin-4(3H)-one + 2 Orthophosphate (R00425, EC 3.5.4.25). Catalysed by 3,4-dihydroxy 2-butanone 4-phosphate synthase / GTP cyclohydrolase II: ribA (IZ6_20670).
(2) 2,5-Diamino-6-(5-phospho-D-ribosylamino)pyrimidin-4(3H)-one <=> 5-Amino-6-(5'-phosphoribosylamino)uracil. 2,5-Diamino-6-(5-phospho-D-ribosylamino)pyrimidin-4(3H)-one + H2O <=> 5-Amino-6-(5'-phosphoribosylamino)uracil + Ammonia (R03459, EC 3.5.4.26). Catalysed by diaminohydroxyphosphoribosylaminopyrimidine deaminase / 5-amino-6-(5-phosphoribosylamino)uracil reductase: ribD (IZ6_13610).
(3) 5-Amino-6-(5'-phosphoribosylamino)uracil <=> 5-Amino-6-(5'-phospho-D-ribitylamino)uracil. 5-Amino-6-(5'-phospho-D-ribitylamino)uracil + NADP+ <=> 5-Amino-6-(5'-phosphoribosylamino)uracil + NADPH + H+ (R03458, EC 1.1.1.193). Catalysed by diaminohydroxyphosphoribosylaminopyrimidine deaminase / 5-amino-6-(5-phosphoribosylamino)uracil reductase: ribD.
(4) 5-Amino-6-(5'-phospho-D-ribitylamino)uracil <=> 5-Amino-6-(1-D-ribitylamino)uracil. Reaction R07280. No gene is listed for this step.
(5) New starting compound: D-Ribulose 5-phosphate <=> L-3,4-Dihydroxybutan-2-one 4-phosphate. D-Ribulose 5-phosphate <=> L-3,4-Dihydroxybutan-2-one 4-phosphate + Formate (R07281, EC 4.1.99.12). Catalysed by 3,4-dihydroxy 2-butanone 4-phosphate synthase / GTP cyclohydrolase II: ribA.
(6) 5-Amino-6-(1-D-ribitylamino)uracil + L-3,4-Dihydroxybutan-2-one 4-phosphate <=> 6,7-Dimethyl-8-(D-ribityl)lumazine. 5-Amino-6-(1-D-ribitylamino)uracil + L-3,4-Dihydroxybutan-2-one 4-phosphate <=> 6,7-Dimethyl-8-(D-ribityl)lumazine + 2 H2O + Orthophosphate (R04457, EC 2.5.1.78). Catalysed by 6,7-dimethyl-8-ribityllumazine synthase: ribH (IZ6_13630).
(7) 6,7-Dimethyl-8-(D-ribityl)lumazine <=> Riboflavin. 2 6,7-Dimethyl-8-(D-ribityl)lumazine <=> Riboflavin + 5-Amino-6-(1-D-ribitylamino)uracil (R00066, EC 2.5.1.9). Catalysed by riboflavin synthase: IZ6_13620.
(8) Riboflavin <=> FMN. ATP + Riboflavin <=> ADP + FMN (R00549, EC 2.7.1.26). Catalysed by riboflavin kinase / FMN adenylyltransferase: IZ6_24000.
(9) FMN <=> FAD. ATP + FMN <=> Diphosphate + FAD (R00161, EC 2.7.7.2). Catalysed by riboflavin kinase / FMN adenylyltransferase: IZ6_24000.

Reaction sequence 11 (genes listed for only part of it)
(1) D-Glyceraldehyde 3-phosphate + Pyruvate <=> 1-Deoxy-D-xylulose 5-phosphate. Pyruvate + D-Glyceraldehyde 3-phosphate <=> 1-Deoxy-D-xylulose 5-phosphate + CO2 (R05636, EC 2.2.1.7). Catalysed by 1-deoxy-D-xylulose-5-phosphate synthase: dxs (IZ6_27240).
(2) 1-Deoxy-D-xylulose 5-phosphate <=> 2-C-Methyl-D-erythritol 4-phosphate. 2-C-Methyl-D-erythritol 4-phosphate + NADP+ <=> 1-Deoxy-D-xylulose 5-phosphate + NADPH + H+ (R05688, EC 1.1.1.267). Catalysed by 1-deoxy-D-xylulose-5-phosphate reductoisomerase: dxr (IZ6_15060).
(3) 2-C-Methyl-D-erythritol 4-phosphate <=> 4-(Cytidine 5'-diphospho)-2-C-methyl-D-erythritol. 2-C-Methyl-D-erythritol 4-phosphate + CTP <=> 4-(Cytidine 5'-diphospho)-2-C-methyl-D-erythritol + Diphosphate (R05633, EC 2.7.7.60). Catalysed by 2-C-methyl-D-erythritol 4-phosphate cytidylyltransferase / 2-C-methyl-D-erythritol 2,4-cyclodiphosphate synthase: ispDF (IZ6_17580).
(4) 4-(Cytidine 5'-diphospho)-2-C-methyl-D-erythritol <=> 2-Phospho-4-(cytidine 5'-diphospho)-2-C-methyl-D-erythritol. 4-(Cytidine 5'-diphospho)-2-C-methyl-D-erythritol + ATP <=> 2-Phospho-4-(cytidine 5'-diphospho)-2-C-methyl-D-erythritol + ADP (R05634, EC 2.7.1.148). Catalysed by 4-diphosphocytidyl-2-C-methyl-D-erythritol kinase: ispE (IZ6_09240).
(5) 2-Phospho-4-(cytidine 5'-diphospho)-2-C-methyl-D-erythritol <=> 2-C-Methyl-D-erythritol 2,4-cyclodiphosphate. 2-Phospho-4-(cytidine 5'-diphospho)-2-C-methyl-D-erythritol <=> 2-C-Methyl-D-erythritol 2,4-cyclodiphosphate + CMP (R05637, EC 4.6.1.12). Catalysed by 2-C-methyl-D-erythritol 4-phosphate cytidylyltransferase / 2-C-methyl-D-erythritol 2,4-cyclodiphosphate synthase: ispDF.
(6) 2-C-Methyl-D-erythritol 2,4-cyclodiphosphate <=> 1-Hydroxy-2-methyl-2-butenyl 4-diphosphate. 2-C-Methyl-D-erythritol 2,4-cyclodiphosphate + 2 Reduced ferredoxin <=> 1-Hydroxy-2-methyl-2-butenyl 4-diphosphate + H2O + 2 Oxidized ferredoxin (R08689, EC 1.17.7.1). Catalysed by (E)-4-hydroxy-3-methylbut-2-enyl-diphosphate synthase: ispG (IZ6_00960). Alternatively: 1-Hydroxy-2-methyl-2-butenyl 4-diphosphate + H2O + Oxidized flavodoxin <=> 2-C-Methyl-D-erythritol 2,4-cyclodiphosphate + Reduced flavodoxin (R10859, EC 1.17.7.3). Catalysed by (E)-4-hydroxy-3-methylbut-2-enyl-diphosphate synthase: ispG.
(7) 1-Hydroxy-2-methyl-2-butenyl 4-diphosphate <=> Isopentenyl diphosphate. 1-Hydroxy-2-methyl-2-butenyl 4-diphosphate + 2 Reduced ferredoxin + 2 H+ <=> Isopentenyl diphosphate + 2 Oxidized ferredoxin + H2O (R05884, EC 1.17.7.4). Catalysed by 4-hydroxy-3-methylbut-2-en-1-yl diphosphate reductase: ispH1 (IZ6_08950).
(8) Isopentenyl diphosphate <=> Dimethylallyl diphosphate. Reaction R01123. No gene is listed for this step.

Reaction sequence 12 (genes listed for only part of it)
(1) L-Aspartate <=> 4-Phospho-L-aspartate. Reaction R00480 (IZ6_04660), as in step 1 of reaction sequence 5.
(2) 4-Phospho-L-aspartate <=> L-Aspartate 4-semialdehyde. Reaction R02291 (asd), as in step 2 of reaction sequence 5.
(3) L-Aspartate 4-semialdehyde <=> (2S,4S)-4-Hydroxy-2,3,4,5-tetrahydrodipicolinate. L-Aspartate 4-semialdehyde + Pyruvate <=> (2S,4S)-4-Hydroxy-2,3,4,5-tetrahydrodipicolinate + H2O (R10147, EC 4.3.3.7). Catalysed by 4-hydroxy-tetrahydrodipicolinate synthase: dapA (IZ6_12090), dapA3 (IZ6_30730).
(4) (2S,4S)-4-Hydroxy-2,3,4,5-tetrahydrodipicolinate <=> 2,3,4,5-Tetrahydrodipicolinate. 2,3,4,5-Tetrahydrodipicolinate + NAD+ + H2O <=> (2S,4S)-4-Hydroxy-2,3,4,5-tetrahydrodipicolinate + NADH + H+ (R04198, EC 1.17.1.8). Catalysed by 4-hydroxy-tetrahydrodipicolinate reductase: dapB (IZ6_31270). Alternatively: 2,3,4,5-Tetrahydrodipicolinate + NADP+ + H2O <=> (2S,4S)-4-Hydroxy-2,3,4,5-tetrahydrodipicolinate + NADPH + H+ (R04199, EC 1.17.1.8). Catalysed by 4-hydroxy-tetrahydrodipicolinate reductase: dapB.
(5) 2,3,4,5-Tetrahydrodipicolinate <=> LL-2,6-Diaminoheptanedioate. Reaction R07613. No gene is listed for this step.
(6) LL-2,6-Diaminoheptanedioate <=> meso-2,6-Diaminoheptanedioate (R02735, EC 5.1.1.7). Catalysed by diaminopimelate epimerase: dapF (IZ6_02070).
(7) meso-2,6-Diaminoheptanedioate <=> L-Lysine. meso-2,6-Diaminoheptanedioate <=> L-Lysine + CO2 (R00451, EC 4.1.1.20). Catalysed by diaminopimelate decarboxylase: lysA (IZ6_02940).

Reaction sequence 13 (genes listed for only part of it)
(1) L-Glutamate <=> L-Glutamyl-tRNA(Glu). tRNA(Glu) + L-Glutamate + ATP <=> L-Glutamyl-tRNA(Glu) + Diphosphate + AMP (R05578, EC 6.1.1.17). Catalysed by glutamyl-tRNA synthetase: gltX (IZ6_15160).
(2) L-Glutamyl-tRNA(Glu) <=> (S)-4-Amino-5-oxopentanoate. Reaction R04109. No gene is listed for this step.
(3) (S)-4-Amino-5-oxopentanoate <=> 5-Aminolevulinate. Reaction R02272. No gene is listed for this step.
(4) 5-Aminolevulinate <=> Porphobilinogen. 2 5-Aminolevulinate <=> Porphobilinogen + 2 H2O (R00036, EC 4.2.1.24). Catalysed by porphobilinogen synthase: hemB (IZ6_13430).
(5) Porphobilinogen <=> Hydroxymethylbilane. 4 Porphobilinogen + H2O <=> Hydroxymethylbilane + 4 Ammonia (R00084, EC 2.5.1.61). Catalysed by hydroxymethylbilane synthase: hemC (IZ6_02480).
(6) Hydroxymethylbilane <=> Uroporphyrinogen III. Hydroxymethylbilane <=> Uroporphyrinogen III + H2O (R03165, EC 4.2.1.75). Catalysed by uroporphyrinogen-III synthase: IZ6_02490.
(7) Uroporphyrinogen III <=> Coproporphyrinogen III. Uroporphyrinogen III <=> Coproporphyrinogen III + 4 CO2 (R03197, EC 4.1.1.37). Catalysed by uroporphyrinogen decarboxylase: hemE (IZ6_00520).
(8) Coproporphyrinogen III <=> Protoporphyrinogen IX. Coproporphyrinogen III + Oxygen <=> Protoporphyrinogen IX + 2 CO2 + 2 H2O (R03220, EC 1.3.3.3). Catalysed by coproporphyrinogen III oxidase: hemF (IZ6_08340).
(9) Protoporphyrinogen IX => Protoporphyrin. Protoporphyrinogen IX + 3 Acceptor <=> Protoporphyrin + 3 Reduced acceptor (R12605, EC 1.3.99.-). Catalysed by protoporphyrinogen IX oxidase: IZ6_00510.
(10) Protoporphyrin <=> Heme. Protoporphyrin + Fe2+ <=> Heme + 2 H+ (R00310, EC 4.98.1.1). Catalysed by protoporphyrin/coproporphyrin ferrochelatase: hemH (IZ6_05150).

Reaction sequence 14 (genes listed for only part of it)
(1) L-Glutamyl-tRNA(Glu) <=> (S)-4-Amino-5-oxopentanoate. Reaction R04109. No gene is listed for this step.
(2) (S)-4-Amino-5-oxopentanoate <=> 5-Aminolevulinate. Reaction R02272. No gene is listed for this step.
(3) 5-Aminolevulinate <=> Porphobilinogen. Reaction R00036 (hemB), as in step 4 of reaction sequence 13.
(4) Porphobilinogen <=> Hydroxymethylbilane. Reaction R00084 (hemC), as in step 5 of reaction sequence 13.
(5) Hydroxymethylbilane <=> Uroporphyrinogen III. Reaction R03165 (IZ6_02490), as in step 6 of reaction sequence 13.
(6) Uroporphyrinogen III <=> Precorrin 2. 2 S-Adenosyl-L-methionine + Uroporphyrinogen III <=> 2 S-Adenosyl-L-homocysteine + Precorrin 2 (R03194, EC 2.1.1.107). Catalysed by uroporphyrin-III C-methyltransferase / precorrin-2 dehydrogenase / sirohydrochlorin ferrochelatase: IZ6_25890.
(7) Precorrin 2 <=> Sirohydrochlorin. Precorrin 2 + NAD+ <=> Sirohydrochlorin + NADH + H+ (R03947, EC 1.3.1.76). Catalysed by uroporphyrin-III C-methyltransferase / precorrin-2 dehydrogenase / sirohydrochlorin ferrochelatase: IZ6_25890.
(8) Sirohydrochlorin <=> Siroheme. Siroheme + 2 H+ <=> Fe2+ + Sirohydrochlorin (R02864, EC 4.99.1.4). Catalysed by uroporphyrin-III C-methyltransferase / precorrin-2 dehydrogenase / sirohydrochlorin ferrochelatase: IZ6_25890.

Reaction sequence 15 (genes listed for only part of it)
(1) Chorismate <=> 4-Hydroxybenzoate. Reaction R01302. No gene is listed for this step.
(2) 4-Hydroxybenzoate + all-trans-Polyprenyl diphosphate <=> 4-Hydroxy-3-polyprenylbenzoate. all-trans-Polyprenyl diphosphate + 4-Hydroxybenzoate <=> 4-Hydroxy-3-polyprenylbenzoate + Diphosphate (R05000, EC 2.5.1.39). Catalysed by 4-hydroxybenzoate polyprenyltransferase: ubiA (IZ6_24100).
(3) 4-Hydroxy-3-polyprenylbenzoate <=> 2-Polyprenylphenol. Reaction R04985. No gene is listed for this step.
(4) 2-Polyprenylphenol <=> 2-Polyprenyl-6-hydroxyphenol. Reaction R08768. No gene is listed for this step.
(5) 2-Polyprenyl-6-hydroxyphenol <=> 2-Polyprenyl-6-methoxyphenol. 2-Polyprenyl-6-hydroxyphenol + S-Adenosyl-L-methionine <=> 2-Polyprenyl-6-methoxyphenol + S-Adenosyl-L-homocysteine (R08769, EC 2.1.1.222). Catalysed by 2-polyprenyl-6-hydroxyphenyl methylase / 3-demethylubiquinone-9 3-methyltransferase: ubiG (IZ6_04640).
(6) 2-Polyprenyl-6-methoxyphenol <=> 2-Methoxy-6-all-trans-polyprenyl-1,4-benzoquinol. 2-Polyprenyl-6-methoxyphenol + Oxygen <=> 2-Methoxy-6-all-trans-polyprenyl-1,4-benzoquinol + H2O (R12658, EC 1.14.13.-). Catalysed by 2-octaprenyl-6-methoxyphenol hydroxylase: IZ6_00800, IZ6_16920.
(7) 2-Methoxy-6-all-trans-polyprenyl-1,4-benzoquinol <=> 5-Methoxy-2-methyl-3-(all-trans-polyprenyl)benzene-1,4-diol. S-Adenosyl-L-methionine + 2-Methoxy-6-all-trans-polyprenyl-1,4-benzoquinol <=> S-Adenosyl-L-homocysteine + 5-Methoxy-2-methyl-3-(all-trans-polyprenyl)benzene-1,4-diol (R09737, EC 2.1.1.201). Catalysed by demethylmenaquinone methyltransferase / 2-methoxy-6-polyprenyl-1,4-benzoquinol methylase: ubiE (IZ6_31630).
(8) 5-Methoxy-2-methyl-3-(all-trans-polyprenyl)benzene-1,4-diol <=> 3-Demethylubiquinol. Reaction R12067. No gene is listed for this step.
(9) 3-Demethylubiquinol <=> Ubiquinol. S-Adenosyl-L-methionine + 3-Demethylubiquinol <=> S-Adenosyl-L-homocysteine + Ubiquinol (R12657, EC 2.1.1.64). Catalysed by 2-polyprenyl-6-hydroxyphenyl methylase / 3-demethylubiquinone-9 3-methyltransferase: ubiG.

Reaction sequence 16 (genes listed for only part of it)
(1) Ammonia <=> L-Glutamine. ATP + L-Glutamate + Ammonia <=> ADP + Orthophosphate + L-Glutamine (R00253, EC 6.3.1.2). Catalysed by glutamine synthetase: glnA (IZ6_14590), IZ6_22390, glnA2 (IZ6_25810), IZ6_30560.
(2) L-Glutamine <=> Carbamoyl phosphate. 2 ATP + L-Glutamine + HCO3- + H2O <=> 2 ADP + Orthophosphate + L-Glutamate + Carbamoyl phosphate (R00575, EC 6.3.5.5). Catalysed by carbamoyl-phosphate synthase large subunit: carB (IZ6_21760); carbamoyl-phosphate synthase small subunit: carA (IZ6_21610).
(3) Carbamoyl phosphate <=> L-Citrulline. Carbamoyl phosphate + L-Ornithine <=> Orthophosphate + L-Citrulline (R01398, EC 2.1.3.3). Catalysed by ornithine carbamoyltransferase: argF (IZ6_26910).
(4) L-Citrulline <=> N-(L-Arginino)succinate. ATP + L-Citrulline + L-Aspartate <=> AMP + Diphosphate + N-(L-Arginino)succinate (R01954, EC 6.3.4.5). Catalysed by argininosuccinate synthase: argG (IZ6_31350).
(5) N-(L-Arginino)succinate <=> L-Arginine. N-(L-Arginino)succinate <=> Fumarate + L-Arginine (R01086, EC 4.3.2.1). Catalysed by argininosuccinate lyase: argH (IZ6_02960).
(6) L-Arginine <=> CO2 + Ammonia. Reaction R13308. No gene is listed for this step.

Reaction sequence 17 (genes listed for only part of it)
(1) Acetyl-CoA + Oxaloacetate <=> Citrate. Citrate + CoA <=> Acetyl-CoA + H2O + Oxaloacetate (R00351, EC 2.3.3.1). Catalysed by citrate synthase: IZ6_15150.
(2) Citrate <=> cis-Aconitate. Citrate <=> cis-Aconitate + H2O (R01325, EC 4.2.1.3). Catalysed by aconitate hydratase: IZ6_02160.
(3) cis-Aconitate <=> Isocitrate. Isocitrate <=> cis-Aconitate + H2O (R01900, EC 4.2.1.3). Catalysed by aconitate hydratase: IZ6_02160.
(4) Isocitrate <=> Glyoxylate. Reaction R00479. No gene is listed for this step.
(5) Acetyl-CoA + Glyoxylate => (S)-Malate. Reaction R00472 or R00473 then R10612. No gene is listed for this step.
(6) (S)-Malate <=> Oxaloacetate. (S)-Malate + NAD+ <=> Oxaloacetate + NADH + H+ (R00342, EC 1.1.1.37). Catalysed by malate dehydrogenase: mdh_1 (IZ6_01760).

Reaction sequence 18 (genes listed for only part of it)
(1) Dimethylallyl diphosphate + Isopentenyl diphosphate <=> Geranyl diphosphate. Dimethylallyl diphosphate + Isopentenyl diphosphate <=> Diphosphate + Geranyl diphosphate (R01658, EC 2.5.1.1). Catalysed by farnesyl diphosphate synthase: ispA (IZ6_27120).
(2) Geranyl diphosphate + Isopentenyl diphosphate <=> trans,trans-Farnesyl diphosphate. Geranyl diphosphate + Isopentenyl diphosphate <=> Diphosphate + trans,trans-Farnesyl diphosphate (R02003, EC 2.5.1.10). Catalysed by farnesyl diphosphate synthase: ispA.
(3) trans,trans-Farnesyl diphosphate + Isopentenyl diphosphate <=> Geranylgeranyl diphosphate. Reaction R02061. No gene is listed for this step.

Further reactions
- Geranylgeranyl diphosphate <=> Prephytoene diphosphate. 2 Geranylgeranyl diphosphate <=> Diphosphate + Prephytoene diphosphate (R02065, EC 2.5.1.32). Catalysed by 15-cis-phytoene synthase: IZ6_17980.
- Prephytoene diphosphate <=> 15-cis-Phytoene. Prephytoene diphosphate <=> Diphosphate + 15-cis-Phytoene (R04218, EC 2.5.1.32). Catalysed by 15-cis-phytoene synthase: IZ6_17980.
- Acetyl-CoA <=> Acetoacetyl-CoA. 2 Acetyl-CoA <=> CoA + Acetoacetyl-CoA (R00238, EC 2.3.1.9). Catalysed by acetyl-CoA C-acetyltransferase: IZ6_16360, IZ6_22130.
- (5S,6S)-6-Amino-5-hydroxycyclohexa-1,3-diene-1-carboxylate <=> (1R,6S)-6-Amino-5-oxocyclohex-2-ene-1-carboxylate (R09707, EC 5.3.3.17). Catalysed by trans-2,3-dihydro-3-hydroxyanthranilate isomerase: IZ6_21060.
- 2-Phosphoglycolate <=> Glycolate. 2-Phosphoglycolate + H2O <=> Glycolate + Orthophosphate (R01334, EC 3.1.3.18). Catalysed by phosphoglycolate phosphatase: gph (IZ6_11160), IZ6_19080, IZ6_23360.
- Glycolate + Oxygen <=> Glyoxylate + Hydrogen peroxide (R00475, EC 1.1.3.15). Catalysed by glycolate dehydrogenase FAD-linked subunit: IZ6_29910; glycolate dehydrogenase FAD-binding subunit: IZ6_29920; glycolate dehydrogenase iron-sulfur subunit: glcF (IZ6_29930).
- Glyoxylate + L-Glutamate <=> 2-Oxoglutarate + Glycine. Glycine + 2-Oxoglutarate <=> Glyoxylate + L-Glutamate (R00372, EC 2.6.1.44). Catalysed by alanine-glyoxylate transaminase / serine-glyoxylate transaminase / serine-pyruvate transaminase: IZ6_03910.
- Glycine <=> L-Serine. 5,10-Methylenetetrahydrofolate + Glycine + H2O <=> Tetrahydrofolate + L-Serine (R00945, EC 2.1.2.1). Catalysed by glycine hydroxymethyltransferase: glyA (IZ6_13590).
- L-Serine + Glyoxylate <=> Hydroxypyruvate + Glycine (R00588, EC 2.6.1.45). Catalysed by alanine-glyoxylate transaminase / serine-glyoxylate transaminase / serine-pyruvate transaminase: IZ6_03910.
- Hydroxypyruvate <=> D-Glycerate. D-Glycerate + NAD+ <=> Hydroxypyruvate + NADH + H+ (R01388, EC 1.1.1.26). Catalysed by glyoxylate reductase: IZ6_03620, IZ6_31310.
- Glycine <=> Ammonia. Glycine + Tetrahydrofolate + NAD+ <=> 5,10-Methylenetetrahydrofolate + Ammonia + CO2 + NADH + H+ (R01221, EC 1.4.1.27). Catalysed by dihydrolipoyl dehydrogenase: lpdA (IZ6_01720), IZ6_17660.
- Demethylmenaquinol <=> Menaquinol. Demethylmenaquinol + S-Adenosyl-L-methionine <=> Menaquinol + S-Adenosyl-L-homocysteine (R09736, EC 2.1.1.163). Catalysed by demethylmenaquinone methyltransferase / 2-methoxy-6-polyprenyl-1,4-benzoquinol methylase: ubiE.
- D-Fructose 6-phosphate <=> D-Mannose 6-phosphate. D-Mannose 6-phosphate <=> D-Fructose 6-phosphate (R00772, EC 5.3.1.8). Catalysed by mannose-1-phosphate guanylyltransferase / mannose-6-phosphate isomerase: manC (IZ6_26750).
- D-Mannose 6-phosphate <=> D-Mannose 1-phosphate (R01818, EC 5.4.2.8). Catalysed by phosphomannomutase / phosphoglucomutase: IZ6_27760.
- D-Mannose 1-phosphate <=> GDP-mannose. GTP + D-Mannose 1-phosphate <=> Diphosphate + GDP-mannose (R00885, EC 2.7.7.13). Catalysed by mannose-1-phosphate guanylyltransferase / mannose-6-phosphate isomerase: manC.
- Glycine <=> 5-Aminolevulinate. Succinyl-CoA + Glycine <=> 5-Aminolevulinate + CoA + CO2 (R00830, EC 2.3.1.37). Catalysed by 5-aminolevulinate synthase: IZ6_26160.
- Anthraniloyl-CoA <=> 2-Methylquinolin-4-ol. Anthraniloyl-CoA + 2 Malonyl-CoA <=> 2-Methylquinolin-4-ol + 3 CO2 + 3 CoA (R12049, EC 2.3.1.-). Catalysed by acyl carrier protein: acpP (IZ6_15820).
- Indoleglycerol phosphate <=> Indole. Indoleglycerol phosphate <=> Indole + D-Glyceraldehyde 3-phosphate (R02340, EC 4.2.1.20). Catalysed by tryptophan synthase alpha chain: trpA; tryptophan synthase beta chain: trpB.
- L-Methionine <=> S-Adenosyl-L-methionine. Orthophosphate + Diphosphate + S-Adenosyl-L-methionine <=> ATP + L-Methionine + H2O (R00177, EC 2.5.1.6). Catalysed by S-adenosylmethionine synthetase: metK (IZ6_00230).
- Amylose <=> Starch (R02110, EC 2.4.1.18). Catalysed by 1,4-alpha-glucan branching enzyme: glgB (IZ6_27900).
- Starch <=> Maltodextrin. Starch + n H2O <=> (n+1) Maltodextrin (R11261, EC 3.2.1.68). Catalysed by isoamylase: IZ6_27940.
- Prephenate <=> Phenylpyruvate. Prephenate <=> Phenylpyruvate + H2O + CO2 (R01373, EC 4.2.1.51). Catalysed by prephenate dehydratase: pheA (IZ6_27520).
- Phenylpyruvate <=> L-Phenylalanine. L-Phenylalanine + 2-Oxoglutarate <=> Phenylpyruvate + L-Glutamate (R00694, EC 2.6.1.1, 2.6.1.9). Catalysed by aspartate aminotransferase: aatA3 (IZ6_21810); histidinol-phosphate aminotransferase: hisC2.
- L-Arogenate <=> L-Tyrosine. L-Arogenate + NAD+ <=> L-Tyrosine + CO2 + NADH + H+ (R00732, EC 1.3.1.43). Catalysed by cyclohexadieny/prephenate dehydrogenase: tyrC (IZ6_02830).
- L-Arogenate <=> L-Phenylalanine. L-Arogenate <=> L-Phenylalanine + H2O + CO2 (R00691, EC 4.2.1.51). Catalysed by prephenate dehydratase: pheA.
- L-Glutamate + L-Cysteine => gamma-L-Glutamyl-L-cysteine. ATP + L-Glutamate + L-Cysteine <=> ADP + Orthophosphate + gamma-L-Glutamyl-L-cysteine (R00894, EC 6.3.2.2). Catalysed by glutamate---cysteine ligase: gshA (IZ6_24140).
- L-Histidine => Hercynine. L-Histidine + 3 S-Adenosyl-L-methionine + H+ <=> Hercynine + 3 S-Adenosyl-L-homocysteine (R01169, EC 2.1.1.44). Catalysed by L-histidine Nalpha-methyltransferase: IZ6_30890.
- trans,trans-Farnesyl diphosphate <=> di-trans,poly-cis-Undecaprenyl diphosphate. trans,trans-Farnesyl diphosphate + 8 Isopentenyl diphosphate <=> di-trans,poly-cis-Undecaprenyl diphosphate + 8 Diphosphate (R06447, EC 2.5.1.31). Catalysed by undecaprenyl diphosphate synthase: uppS (IZ6_15040).
- trans,trans-Farnesyl diphosphate <=> all-trans-Octaprenyl diphosphate. trans,trans-Farnesyl diphosphate + 5 Isopentenyl diphosphate <=> all-trans-Octaprenyl diphosphate + 5 Diphosphate (R09248, EC 2.5.1.90). Catalysed by octaprenyl-diphosphate synthase: ispB (IZ6_09250).
- Acyl-carrier protein + Malonyl-CoA <=> Malonyl-[acyl-carrier protein]. Malonyl-CoA + Acyl-carrier protein <=> CoA + Malonyl-[acyl-carrier protein] (R01626, EC 2.3.1.39). Catalysed by [acyl-carrier-protein] S-malonyltransferase: fabD (IZ6_15800).

This pathway is Biosynthesis of secondary metabolites - Terrihabitans soli.
KEGG pathway tso01110
Class: Pathway map
